One subsystem of GCF_900176115_Pa (hariszaf/metabolic_toy_model), a genome-scale metabolic model of an organism or community that the file does not name: 4 reactions.
The model file names no subsystems; reactions are grouped by the subsystem or pathway that their identifiers have in BiGG, VMH, KEGG or MetaCyc, so a group may be only a fragment of its pathway.

1. 3 Hydroxyacyl ACPCoA Transacylase
   (R)-3-Hydroxyoctanoyl-[acyl-carrier protein] + CoA <-> Acyl carrier protein + (R)-Hydroxyoctanoyl-CoA  (cytosol)

2. 3 hydroxyacyl Coa dehydratase   3R  3 hydroxyoctanoyl CoA
   (R)-Hydroxyoctanoyl-CoA <-> H2O + Trans-Oct-2-enoyl-CoA  (cytosol)

3. 3R  3 Hydroxyacyl CoANADP oxidoreductase, EC 1.1.1.36
   3-Oxohexanoyl-CoA + H+ + NADPH <-> (R)-Hydroxyhexanoyl-CoA + NADP+  (cytosol)

4. R hydroxy acyl CoA thioesterase  C60
   (R)-Hydroxyhexanoyl-CoA + H2O -> 3 hydroxyhexanoic acid + CoA + H+  (cytosol)

Subsystem: PHAs Metabolism